Galactose metabolism in an organism or community that the file does not name
Subsystem of SRR9220335.asm1 (Gibbons-Lab/2021_microbiome_course_data), a genome-scale metabolic model of an organism or community that the file does not name. It holds 4 reactions and 3 genes.
The model file names no subsystems; reactions are grouped by the subsystem or pathway that their identifiers have in BiGG, VMH, KEGG or MetaCyc, so a group may be only a fragment of its pathway.

- D-Galactose 6-phosphate <=> D-Tagatose 6-phosphate in the cytosol. Galactose-6-phosphate isomerase, encoded by k141_242_32.
- CTP + D-Tagatose 6-phosphate => CDP + H+ + D-Tagatose 1,6-biphosphate in the cytosol. CT6PT, encoded by k141_122_48.
- D-Tagatose 6-phosphate + UTP => H+ + D-Tagatose 1,6-biphosphate + UDP in the cytosol. UT6PT, encoded by k141_122_48.
- Alpha-D-Galactose 1-phosphate + H+ + UTP <=> Diphosphate + UDPgalactose in the cytosol. Galactose 1 phosphate uridylyltransferase (EC 2.7.7.10, 2.7.7.64), encoded by k141_116_11.

Genes: k141_122_48, k141_242_32, k141_116_11